Nucleotide interconversion in Acinetobacter baumannii AB 2007 09 110 01 7
Subsystem of AGORA2 Acinetobacter baumannii AB 2007 09 110 01 7, a genome-scale metabolic model of Acinetobacter baumannii AB 2007 09 110 01 7, version 2.01. It holds 56 reactions and 32 genes.

reaction | equation | compartment | EC | gene rule | PMID
Adenylate Kinase | AMP + ATP <=> 2 ADP | cytosol | 2.7.4.3 | 1221252.3.437_17.peg | -
adenylate kinase (Inorganic triphosphate) | AMP + triphosphate(5-) <=> ADP + Diphosphate | cytosol | 2.7.4.3 | B748_RS0102240 | -
Adentylate Kinase (GTP) | AMP + GTP <=> ADP + GDP | cytosol | 2.7.4.10, 2.7.4.4 | 1221252.3.437_17.peg | -
Adenylate Cyclase | ATP => 3,5-cyclic AMP(1-) + Diphosphate | cytosol | 4.6.1.1 | (B748_RS0118085 or B748_RS0101685) or (B748_RS0101685 or B748_RS0118085) | -
ADPribose Diphosphatase | ADPribose + H2O => AMP + 2 H+ + alpha-D-Ribose 5-phosphate | cytosol | 3.6.1.13 | B748_RS0102800 or B748_RS0112365 | -
Adenylosuccinate Synthase | L-aspartate + GTP + IMP => N6-(1,2-Dicarboxyethyl)-AMP + GDP + 2 H+ + phosphate | cytosol | 6.3.4.4 | 1221252.3.2051.peg | -
Ap4A hydrolase | P(1),P(4)-bis(5-adenosyl) tetraphosphate(4-) + H2O => 2 ADP + 2 H+ | cytosol | 3.6.1.41 | B748_RS0111505 | -
3, 5-Bisphosphate Nucleotidase | H2O + adenosine 3,5-bismonophosphate(4-) => AMP + phosphate | cytosol | 3.1.3.7, 3.1.3.97 | B748_RS0114045 | -
Cytidylate Kinase (CMP) | ATP + CMP <=> ADP + CDP | cytosol | 2.7.4.14, 2.7.4.25 | B748_RS0113525 | -
adenylate kinase (CTP) | AMP + CTP <=> ADP + CDP | cytosol | - | 1221252.3.437_17.peg | -
Nucleoside-Diphosphate Kinase (ATP:CDP) | ATP + CDP <=> ADP + CTP | cytosol | 2.7.4.6 | B748_RS0113355 | -
dCTP deaminase | CTP + H2O + H+ => Ammonium + UTP | cytosol | 3.5.4.13 | B748_RS0104915 | -
CTP Synthase (NH3) | ATP + Ammonium + UTP => ADP + CTP + 2 H+ + phosphate | cytosol | 6.3.4.2 | B748_RS0103950 | -
Nucleoside-Diphosphate Kinase (ATP:UDP) | ATP + UDP <=> ADP + UTP | cytosol | 2.7.4.6 | 1221252.3.2582_16.peg | -
Uridine triphosphate:AMP phosphotransferase | AMP + UTP <=> ADP + UDP | cytosol | 2.7.4.10 | 1221252.3.437_17.peg | -
Ribonucleoside-Diphosphate Reductase (CDP) | CDP + Reduced thioredoxin => dCDP + H2O + Oxidized thioredoxin | cytosol | 1.17.4.1 | B748_RS0104705 or B748_RS0104715 | -
adenylate kinase (dCTP) | AMP + dCTP <=> ADP + dCDP | cytosol | - | 1221252.3.437_17.peg | -
Cytidylate Kinase (dCMP) | ATP + dCMP <=> ADP + dCDP | cytosol | 2.7.4.13, 2.7.4.14, 2.7.4.25 | B748_RS0113525 | -
Nucleoside-Diphosphate Kinase (ATP:dCDP) | ATP + dCDP <=> ADP + dCTP | cytosol | 2.7.4.6 | B748_RS0113355 | -
dCTP deaminase | dCTP + H2O + H+ => dUTP + Ammonium | cytosol | 3.5.4.13 | B748_RS0104915 | -
adenylate kinase (dUTP) | AMP + dUTP <=> ADP + dUDP | cytosol | - | 1221252.3.437_17.peg | -
Nucleoside-Diphosphate Kinase (ATP:dUDP) | ATP + dUDP <=> ADP + dUTP | cytosol | 2.7.4.6 | B748_RS0113355 | -
Deoxyguanylate Kinase (dGMP:ATP) | ATP + dGMP <=> ADP + dGDP | cytosol | 2.7.4.12, 2.7.4.13, 2.7.4.8 | B748_RS0104195 | -
adenylate kinase (dGTP) | AMP + dGTP <=> ADP + dGDP | cytosol | - | 1221252.3.437_17.peg | -
Nucleoside-Diphosphate Kinase (ATP:dGDP) | ATP + dGDP <=> ADP + dGTP | cytosol | 2.7.4.6 | B748_RS0113355 | -
Deoxyuridine Phosphorylase | Deoxyuridine + phosphate <=> 2-Deoxy-D-ribose 1-phosphate + uracil | cytosol | 2.4.2.1, 2.4.2.2, 2.4.2.3, 2.4.2.4 | B748_RS0117630 | -
hypoxanthine dehydrogenase | H2O + Hypoxanthine + NAD+ => H+ + NADH + Xanthine | cytosol | 1.17.1.4 | B748_RS0116840 or B748_RS0116835 or B748_RS0116835 | -
Purine-Nucleoside Phosphorylase (Xanthosine) | phosphate + xanthosine <=> alpha-D-Ribose 1-phosphate + Xanthine | cytosol | 2.4.2.-, 2.4.2.1 | B748_RS0117630 | -
Purine-Nucleoside Phosphorylase (Adenosine) | Adenosine + phosphate <=> Adenine + alpha-D-Ribose 1-phosphate | cytosol | 2.4.2.1 | B748_RS0117630 | -
IMP Dehydrogenase | H2O + IMP + NAD+ => H+ + NADH + Xanthosine 5-phosphate | cytosol | 1.1.1.205 | 1221252.3.1131_19.peg | -
GMP Synthase | ATP + L-glutamine + H2O + Xanthosine 5-phosphate => AMP + L-glutamate + GMP + 2 H+ + Diphosphate | cytosol | 6.3.5.2 | 1221252.3.3490_17.peg | -
Guanylate Kinase (GMP:ATP) | ATP + GMP <=> ADP + GDP | cytosol | 2.7.4.8 | B748_RS0104195 | -
guanylate kinase (GMPdATP) | dATP + GMP <=> dADP + GDP | cytosol | 2.7.4.8 | B748_RS0104195 | -
adenylate kinase (dATP) | AMP + dATP <=> ADP + dADP | cytosol | - | 1221252.3.437_17.peg | -
Nucleoside-Diphosphate Kinase (ATP:dADP) | ATP + dADP <=> ADP + dATP | cytosol | 2.7.4.6 | B748_RS0113355 | -
ATP:AMP Phosphotransferase Ec:2.7.4.11 | ATP + dAMP(2-) <=> ADP + dADP | cytosol | 2.7.4.11 | B748_RS0102240 | -
5-Nucleotidase (GMP) | GMP + H2O => Guanosine + phosphate | cytosol | 3.1.3.5 | B748_RS0107725 | -
5-Nucleotidase (XMP) | H2O + Xanthosine 5-phosphate => phosphate + xanthosine | cytosol | 3.1.3.5 | B748_RS0107725 | -
Nucleoside-Diphosphate Kinase (ATP:GDP) | ATP + GDP <=> ADP + GTP | cytosol | 2.7.4.6 | B748_RS0113355 | -
5-Nucleotidase (dAMP) | dAMP(2-) + H2O => 2-deoxyadenosine + phosphate | cytosol | 3.1.3.5, 3.1.3.89 | B748_RS0107725 | -
Deoxyadenosine Deaminase | 2-deoxyadenosine + H2O + H+ => Deoxyinosine + Ammonium | cytosol | 3.5.4.4 | B748_RS0110655 or B748_RS0119410 | -
5-Nucleotidase (AMP) | AMP + H2O => Adenosine + phosphate | cytosol | 3.1.3.5 | B748_RS0107725 | -
5-Nucleotidase (dGMP) | dGMP + H2O => Deoxyguanosine + phosphate | cytosol | 3.1.3.5, 3.1.3.89 | B748_RS0107725 | -
guanosine-3,5-bis(diphosphate) 3-diphosphatase | H2O + Guanosine 3,5-bis(diphosphate) => GDP + Diphosphate | cytosol | 3.1.7.2 | B748_RS0104205 or B748_RS0114200 | -
Ribonucleoside-Diphosphate Reductase (ADP) | ADP + Reduced thioredoxin => dADP + H2O + Oxidized thioredoxin | cytosol | 1.17.4.1 | B748_RS0104705 or B748_RS0104715 | -
Ribonucleoside-Diphosphate Reductase (GDP) | GDP + Reduced thioredoxin => dGDP + H2O + Oxidized thioredoxin | cytosol | 1.17.4.1 | B748_RS0104705 or B748_RS0104715 | -
Ribonucleoside-Diphosphate Reductase (UDP) | Reduced thioredoxin + UDP => dUDP + H2O + Oxidized thioredoxin | cytosol | 1.17.4.1 | B748_RS0104705 or B748_RS0104715 | -
Sulfate Adenylyltransferase | ATP + H+ + sulfate => 5-adenylyl sulfate(2-) + Diphosphate | cytosol | 2.7.7.4 | 1221252.3.413_10.peg or 1221252.3.414_9.peg | -
Adenylyl-Sulfate Kinase | 5-adenylyl sulfate(2-) + ATP => ADP + H+ + Phosphoadenosine phosphosulfate | cytosol | 2.7.1.25 | 1221252.3.414_9.peg | -
Thymidylate Synthase | dUMP + 5,10-Methylenetetrahydrofolate => 7,8-Dihydrofolate + dTMP | cytosol | 2.1.1.45 | 1221252.3.2542_20.peg | -
DTMP Kinase | ATP + dTMP => ADP + dTDP | cytosol | 2.7.4.12, 2.7.4.13, 2.7.4.9 | B748_RS0111760 or B748_RS0100070 | -
adenylate kinase (dTTP) | AMP + dTTP <=> ADP + dTDP | cytosol | - | 1221252.3.437_17.peg | -
Nucleoside-Diphosphate Kinase (ATP:dTDP) | ATP + dTDP <=> ADP + dTTP | cytosol | 2.7.4.6 | B748_RS0113355 | -
UMP Kinase | ATP + UMP <=> ADP + UDP | cytosol | 2.7.4.14, 2.7.4.22, 2.7.4.4 | - | -
ITPcytidine 5-phosphotransferase | Cytidine + ITP(3-) => CMP + H+ + IDP(3-) | cytosol | 2.7.4.14 | B748_RS0113525 | -
Nucleoside-Diphosphate Kinase (ATP:IDP) | ATP + IDP(3-) <=> ADP + ITP(3-) | cytosol | 2.7.4.6 | B748_RS0113355 | -

Genes: 1221252.3.437_17.peg, B748_RS0102240, B748_RS0118085, B748_RS0101685, B748_RS0102800, B748_RS0112365, 1221252.3.414_9.peg, 1221252.3.2051.peg, B748_RS0111505, B748_RS0114045, B748_RS0103950, B748_RS0113525, B748_RS0110655, B748_RS0119410, B748_RS0104915, B748_RS0104195, B748_RS0111760, B748_RS0100070, B748_RS0117630, 1221252.3.3490_17.peg, B748_RS0116840, B748_RS0116835, 1221252.3.1131_19.peg, B748_RS0113355, 1221252.3.2582_16.peg, B748_RS0107725, B748_RS0104205, B748_RS0114200, B748_RS0104705, B748_RS0104715, 1221252.3.413_10.peg, 1221252.3.2542_20.peg